# De Novo Triacylglycerol Biosynthesis TG(14:0/22:2(13Z,16Z)/16:1(9Z)) (SMP0151261, PW152930)

Organism: Bos taurus
Category: Metabolite Pathway / Metabolic
Propagated by homology from SMP0016688

## Summary
A triglyceride (TG, triacylglycerol, TAG, or triacylglyceride) is an ester derived from glycerol and three fatty acids. Triglycerides are the main constituents of body fat in humans and other animals, as well as vegetable fat. They are also present in the blood to enable the bidirectional transference of adipose fat and blood glucose from the liver, and are a major component of human skin oils. (Wikipedia) De novo biosynthesis of triglycerides is also known as the phosphatidic acid pathway, and it is mainly associated with the liver and adipose tissue. All membrane-localized enzymes are coloured dark green in the image. First, dihydroxyacetone phosphate (or glycerone phosphate) from glycolysis is used by the cytosolic enzyme glycerol-3-phosphate dehydrogenase [NAD(+)] to synthesize sn-glycerol 3-phosphate. Second, the mitochondrial outer membrane enzyme glycerol-3-phosphate acyltransferase esterifies an acyl-group to the sn-1 position of sn-glycerol 3-phosphate to form 1-acyl-sn-glycerol 3-phosphate (lysophosphatidic acid or LPA). The next three steps are localized to the endoplasmic reticulum membrane. The enzyme 1-acyl-sn-glycerol-3-phosphate acyltransferase converts LPA into phosphatidic acid (1,2-diacyl-sn-glycerol 3-phosphate) by esterifying an acyl-group to the sn-2 position of the glycerol backbone. Next, magnesium-dependent phosphatidate phosphatase catalyzes the conversion of phosphatidic acid into diacylglycerol. Last, the enzyme diacylglycerol O-acyltransferase synthesizes triacylglycerol from diacylglycerol and a fatty acyl-CoA.

## Proteins
Glycerol-3-phosphate dehydrogenase [NAD(+)], cytoplasmic (GPD1, Q5EA88)

## Metabolites
Coenzyme A; DG(14:0/22:2(13Z,16Z)/0:0); Dihydroxyacetone phosphate; Docosadienoyl-CoA; Glycerol 3-phosphate; Hydrogen Ion; LysoPA(14:0/0:0); NAD; NADH; PA(14:0/22:2(13Z,16Z)); Palmitoleyl-CoA; Phosphate; Tetradecanoyl-CoA ; TG(14:0/22:2(13Z,16Z)/16:1(9Z)); Water

## Reactions among these elements
1. Dihydroxyacetone phosphate + NADH => Glycerol 3-phosphate + NAD; enzyme: Glycerol-3-phosphate dehydrogenase [NAD(+)], cytoplasmic (GPD1)
2. Tetradecanoyl-CoA  + Glycerol 3-phosphate => Coenzyme A + LysoPA(14:0/0:0); enzyme: Glycerol-3-phosphate acyltransferase (GNPAT), glycerol-3-phosphate acyltransferase
3. LysoPA(14:0/0:0) + Docosadienoyl-CoA => Coenzyme A + PA(14:0/22:2(13Z,16Z)); enzyme: 1-Acyl-sn-glycerol-3-phosphate acyltransferase (AGPAT1)
4. PA(14:0/22:2(13Z,16Z)) + Water => DG(14:0/22:2(13Z,16Z)/0:0) + Phosphate; enzyme: Phosphatidate phosphatase
5. DG(14:0/22:2(13Z,16Z)/0:0) + Palmitoleyl-CoA => TG(14:0/22:2(13Z,16Z)/16:1(9Z)) + Coenzyme A; enzyme: Diacylglycerol O-acyltransferase

## References
PMID 16305752, PMID 16276094, PMID 11860120, PMID 19393038, PMID 11827942, PMID 12077321